One subsystem of AGORA2 Collinsella ihuae GD8, a genome-scale metabolic model of Collinsella ihuae GD8, version 2.01: 18 reactions and 29 genes.

1. acetaldehyde dehydrogenase (acetylating), EC 1.2.1.10
   Acetaldehyde + CoA + NAD+ <-> Acetyl-CoA + H+ + NADH  (cytosol)
   Genes: (BN3789_RS03155 or BN3789_RS07790 or BN3789_RS01490 or BN3789_RS01520) or (BN3789_RS00305 or BN3789_RS10635 or BN3789_RS10630 or BN3789_RS03155 or BN3789_RS03090 or BN3789_RS07790 or BN3789_RS01490)
   MetaNetX MNXR353

2. Acetyl-CoA:carbon-dioxide ligase (ADP-forming), EC 6.4.1.2
   Acetyl-CoA + Carboxybiotin-carboxyl-carrier protein -> Holocarboxylase (biotin covalent bound to Lys residue of apoC) + Malonyl-CoA  (cytosol)
   Genes: BN3789_RS04090 and BN3789_RS04095
   MetaNetX MNXR48676

3. Pyruvate-flavodoxin oxidoreductase (EC 1.2.7.-), EC 1.2.7.1
   Acetyl-CoA + CO2 + Reduced ferredoxin <-> CoA + Oxidized ferredoxin + H+ + Pyruvate  (cytosol)
   Genes: BN3789_RS01210
   MetaNetX MNXR84837

4. 2-aceto-2-hydroxybutanoate synthase, EC 2.2.1.6
   2-Oxobutanoate + H+ + Pyruvate -> (S)-2-Aceto-2-hydroxybutanoate + CO2  (cytosol)
   Genes: BN3789_RS10075 or BN3789_RS10080
   MetaNetX MNXR76182

5. pyruvate formate lyase, EC 2.3.1.54
   CoA + Pyruvate -> Acetyl-CoA + Formate  (cytosol)
   Genes: BN3789_RS03560 or BN3789_RS10930 or BN3789_RS03565 or BN3789_RS03105 or BN3789_RS03110
   MetaNetX MNXR4175

6. phosphotransacetylase, EC 2.3.1.8
   Acetyl-CoA + phosphate <-> Acetyl phosphate + CoA  (cytosol)
   Genes: BN3789_RS06240
   MetaNetX MNXR4502

7. acetate kinase, EC 2.7.2.1
   Acetate + ATP <-> Acetyl phosphate + ADP  (cytosol)
   Genes: BN3789_RS06370
   MetaNetX MNXR390

8. acylphosphatase (2), EC 3.6.1.7
   Acetyl phosphate + H2O -> Acetate + H+ + phosphate  (cytosol)
   Genes: BN3789_RS11005 or BN3789_RS01950
   MetaNetX MNXR461

9. Formate-hydrogen lyase, EC 1.2.1.2, 1.12.1.2
   Formate + H+ -> CO2 + Hydrogen  (cytosol)
   MetaNetX MNXR68996

10. alcohol dehydrogenase (glycerol), EC 1.1.1.1
   D-Glyceraldehyde + H+ + NADH <-> Glycerol + NAD+  (cytosol)
   Genes: BN3789_RS01490 or BN3789_RS03155 or BN3789_RS10630 or BN3789_RS07790 or BN3789_RS03090 or BN3789_RS00305 or BN3789_RS10635
   MetaNetX MNXR68334

11. alcohol dehydrogenase (butanol), EC 1.1.1.-
   butanol + NAD+ <-> Butanal + H+ + NADH  (cytosol)
   Genes: BN3789_RS05520 or BN3789_RS09715
   MetaNetX MNXR15352

12. alcohol dehydrogenase Propanal
   H+ + NADH + Propanal <-> NAD+ + 1-Propanol  (cytosol)
   Genes: BN3789_RS01490 or BN3789_RS10630 or BN3789_RS03155 or BN3789_RS03090 or BN3789_RS07790 or BN3789_RS00305 or BN3789_RS10635

13. Aldose Reductase (Methylglyoxal), EC 1.1.1.-
   H+ + methylglyoxal + NADPH -> hydroxyacetone + NADP+  (cytosol)
   Genes: BN3789_RS09715 or BN3789_RS05520
   Rhea 27989; KEGG R02528; MetaNetX MNXR95788

14. D-Lactate dehydrogenase irreversible, EC 1.1.2.4, 1.1.2.5
   2 Ferricytochrome c + D-lactate -> 2 Ferrocytochrome C + 2 H+ + Pyruvate  (cytosol)
   Genes: BN3789_RS09040
   MetaNetX MNXR68632

15. L-Lactate dehydrogenase (ubiquinone), EC 1.1.2.3
   L-lactate + Ubiquinone-8 -> Pyruvate + Ubiquinol-8  (cytosol)
   Genes: BN3789_RS06030 or BN3789_RS09385
   MetaNetX MNXR55668

16. L-Lactate dehydrogenase (menaquinone), EC 1.1.2.3
   L-lactate + Menaquinone 8 -> Menaquinol 8 + Pyruvate  (cytosol)
   Genes: BN3789_RS09385 or BN3789_RS06030
   MetaNetX MNXR69304

17. phosphoenolpyruvate carboxylase, reversible, EC 4.1.1.31
   H+ + Oxaloacetate + phosphate <-> CO2 + H2O + Phosphoenolpyruvate  (cytosol)
   Genes: BN3789_RS00450
   MetaNetX MNXR4381

18. Dihydroxyacetone phosphotransferase, EC 2.7.1.121
   glycerone + Phosphoenolpyruvate -> Dihydroxyacetone phosphate + Pyruvate  (cytosol)
   Genes: BN3789_RS09190
   MetaNetX MNXR1539

Genes: BN3789_RS03155, BN3789_RS07790, BN3789_RS01490, BN3789_RS01520, BN3789_RS00305, BN3789_RS10635, BN3789_RS10630, BN3789_RS03090, BN3789_RS04090, BN3789_RS04095, BN3789_RS10075, BN3789_RS10080, BN3789_RS06370, BN3789_RS11005, BN3789_RS01950, BN3789_RS05520, BN3789_RS09715, BN3789_RS09190, BN3789_RS09040, BN3789_RS06030, BN3789_RS09385, BN3789_RS03560, BN3789_RS10930, BN3789_RS03565, BN3789_RS03105, BN3789_RS03110, BN3789_RS01210, BN3789_RS00450, BN3789_RS06240

Subsystem: Pyruvate metabolism